AGORA2 Salmonella enterica subsp enterica serovar Enteritidis str CDC 2010K 1457: Vitamin B12 metabolism
Organism: Salmonella enterica subsp enterica serovar Enteritidis str CDC 2010K 1457
36 reactions and 28 genes.

1. Cobinamide adenyltransferase (CBIAT), EC 2.5.1.17
   ATP + Cobinamide + proton <=> Adenosyl cobinamide + triphosphate(5-)  (cytosol)
   Genes: SEEE1457_RS34315

2. Adenosyl cobinamide kinase (ADOCBIK), EC 2.7.1.156
   Adenosyl cobinamide + ATP => Adenosyl cobinamide phosphate + ADP + proton  (cytosol)
   Genes: SEEE1457_RS37565

3. Adenosyl cobinamide phosphate guanyltransferase (ACBIPGT), EC 2.7.1.156
   Adenosyl cobinamide phosphate + GTP + proton => Adenosine-GDP-cobinamide + Diphosphate  (cytosol)
   Genes: 885386.3.2919_35.peg

4. Adenosylcobalamin 5-phosphate synthase (ADOCBLS), EC 3.1.3.73
   Adenosine-GDP-cobinamide + N1-(alpha-D-ribosyl)-5,6-dimethylbenzimidazole => Adenosylcobalamin + GMP + proton  (cytosol)
   Genes: 885386.3.2918_37.peg

5. Adenosyl cobinamide kinase (GTP) (ADOCBIK2), EC 2.7.1.156
   Adenosyl cobinamide + GTP => Adenosyl cobinamide phosphate + GDP + proton  (cytosol)
   Genes: SEEE1457_RS37565

6. NADH cobIIalamin oxidoreductase (CBL2D), EC 1.16.1.4
   2 Cob(I)alamin + proton + Nicotinamide adenine dinucleotide <=> 2 Cob(II)alamin + Nicotinamide adenine dinucleotide - reduced  (cytosol)
   Genes: SEEE1457_RS37740

7. precorrin-3B C17-methyltransferase (CPC3MT), EC 2.1.1.131
   S-Adenosyl-L-methionine + cobalt-precorrin 3 => S-Adenosyl-L-homocysteine + cobalt-precorrin 4  (cytosol)
   Genes: 885386.3.2928_9.peg or 885386.3.2929_9.peg

8. S adenosyl L methionine precorrin 1 C methyltransferase (P1CM)
   S-Adenosyl-L-methionine + Precorrin 1 <=> S-Adenosyl-L-homocysteine + dihydrosirohydrochlorin  (cytosol)
   Genes: SEEE1457_RS39270

9. S adenosyl L methionine uroporphyrinogen III C methyltransferase (UPP3MT3)
   S-Adenosyl-L-methionine + Uroporphyrinogen III <=> S-Adenosyl-L-homocysteine + proton + Precorrin 1  (cytosol)
   Genes: SEEE1457_RS39270

10. precorrin-2 C20-methyltransferase (PC20M), EC 2.1.1.130
   S-Adenosyl-L-methionine + dihydrosirohydrochlorin => S-Adenosyl-L-homocysteine + proton + Precorrin 3 A  (cytosol)
   Genes: 885386.3.2925.peg

11. sirohydrochlorin dehydrogenase (NAD) (SHCHD2), EC 1.3.1.76, 2.1.1.107
   dihydrosirohydrochlorin + Nicotinamide adenine dinucleotide => proton + Nicotinamide adenine dinucleotide - reduced + sirohydrochlorin  (cytosol)
   Genes: 885386.3.3288_1_2.peg or 885386.3.3288_1_2.peg

12. sirohydrochlorin cobaltochelatase, irreversible (SHCHCC2), EC 4.99.1.3
   Co2+ + sirohydrochlorin => cobalt-precorrin 2 + proton  (cytosol)
   Genes: 885386.3.2926_3.peg

13. sirohydrochlorin ferrochelatase (SHCHF), EC 2.1.1.107, 1.3.1.76, 4.99.1.4
   Fe2+ + sirohydrochlorin => 3 proton + Siroheme  (cytosol)
   Genes: SEEE1457_RS39270 or SEEE1457_RS37600

14. precorrin-4 C11-methyltransferase (CPC4MT), EC 2.1.1.133
   S-Adenosyl-L-methionine + cobalt-precorrin 4 => S-Adenosyl-L-homocysteine + cobalt-precorrin 5 + proton  (cytosol)

15. precorrin-5 C1-methyltransferase (CPC5MT), EC 2.1.1.-
   S-Adenosyl-L-methionine + cobalt-precorrin 5 + Water => Acetaldehyde + S-Adenosyl-L-homocysteine + cobalt-precorrin 6 + proton  (cytosol)

16. precorrin-6A reductase (CPC6R), EC 1.3.1.54
   cobalt-precorrin 6 + proton + Nicotinamide adenine dinucleotide phosphate - reduced => cobalt-dihydro-precorrin 6 + Nicotinamide adenine dinucleotide phosphate  (cytosol)
   Genes: 885386.3.2927_15.peg

17. precorrin-6Y C5,15-methyltransferase (decarboxylating) (CPC6MT), EC 2.1.1.132
   2 S-Adenosyl-L-methionine + cobalt-dihydro-precorrin 6 => 2 S-Adenosyl-L-homocysteine + Carbon dioxide + cobalt-precorrin 8 + proton  (cytosol)
   Genes: 885386.3.2932_21.peg

18. precorrin-8X methylmutase (CPC8MM), EC 5.4.1.2
   cobalt-precorrin 8 <=> Cobyrinate  (cytosol)
   Genes: 885386.3.2934_24.peg

19. Cob(II)yrinate a,c-diamide synthase (glutamine-hydrolysing) (CYRDAS), EC 6.3.1.-
   2 ATP + Cobyrinate + 2 L-glutamine + Water => 2 ADP + Cob(II)yrinate a,c diamide + 2 L-glutamate + proton + Diphosphate  (cytosol)
   Genes: 885386.3.2936_27.peg

20. cob(II)yrinic acid a,c-diamide reductase (CYRDAR), EC 1.16.8.1
   2 Cob(II)yrinate a,c diamide + Nicotinamide adenine dinucleotide - reduced => 2 Cob(I)yrinate a,c diamide + proton + Nicotinamide adenine dinucleotide  (cytosol)

21. cob(I)yrinic acid a,c-diamide adenosyltransferase (CYRDAAT), EC 2.5.1.17
   ATP + Cob(I)yrinate a,c diamide + proton => Adenosyl cobyrinate diamide + triphosphate(5-)  (cytosol)
   Genes: 885386.3.2226_31.peg or 885386.3.2951_31.peg

22. adenosylcobyric acid synthase (glutamine-hydrolysing) (ADCYRS), EC 6.3.5.10
   Adenosyl cobyrinate diamide + 4 ATP + 4 L-glutamine + 4 Water => adenosyl-cobyric acid + 4 ADP + 4 L-glutamate + 4 proton + 4 hydrogenphosphate  (cytosol)
   Genes: 885386.3.2920.peg

23. adenosylcobinamide-phosphate synthase (ADCPS1), EC 6.3.1.10
   adenosyl-cobyric acid + 1-Aminopropan-2-ol + ATP => Adenosyl cobinamide + ADP + proton + hydrogenphosphate  (cytosol)
   Genes: 885386.3.2794.peg or 885386.3.2919_35.peg

24. adenosylcobinamide-phosphate synthase (ADCPS2), EC 6.3.1.10
   adenosyl-cobyric acid + D-1-Aminopropan-2-ol O-phosphate + ATP => Adenosyl cobinamide phosphate + ADP + proton + hydrogenphosphate  (cytosol)
   Genes: 885386.3.2935_33.peg

25. Precorrin-5 C1-methyltransferase, step 2 (CPC5MT2)
   S-Adenosyl-L-methionine + Cobalt-precorrin-5b => S-Adenosyl-L-homocysteine + cobalt-precorrin 6  (cytosol)
   Genes: 885386.3.2933_13.peg

26. Oxygen Independent coproporphyrinogen-III oxidase (CPPPGO2), EC 1.3.99.22
   2 S-Adenosyl-L-methionine + Coproporphyrinogen III => 2 Carbon dioxide + 2 5-Deoxyadenosine + 2 L-methionine + Protoporphyrinogen IX  (cytosol)
   Genes: SEEE1457_RS41030

27. protoporphyrinogen oxidase (anaerobic) (PPPGO3), EC 1.3.3.4
   3 Fumarate + Protoporphyrinogen IX => Protoporphyrin + 3 Succinate  (cytosol)
   Genes: SEEE1457_RS42885

28. L threonine kinase (LTHRK), EC 2.7.1.177
   ATP + L-threonine => ADP + proton + L-Threonine O-3-phosphate  (cytosol)

29. threonine-phosphate decarboxylase (THRPD), EC 4.1.1.81
   proton + L-Threonine O-3-phosphate => D-1-Aminopropan-2-ol O-phosphate + Carbon dioxide  (cytosol)
   Genes: 885386.3.1415.peg

30. precorrin-3B C17-methyltransferase (PC17M), EC 2.1.1.131
   S-Adenosyl-L-methionine + Precorrin 3B => S-Adenosyl-L-homocysteine + 3 proton + Precorrin 4  (cytosol)
   Genes: 885386.3.2928_9.peg or 885386.3.2929_9.peg

31. precorrin-4 C11-methyltransferase (PC11M), EC 2.1.1.133
   S-Adenosyl-L-methionine + Precorrin 4 => S-Adenosyl-L-homocysteine + proton + Precorrin 5  (cytosol)
   Genes: 885386.3.2930.peg

32. precorrin-6A reductase (PC6AR), EC 1.3.1.54
   proton + Nicotinamide adenine dinucleotide phosphate - reduced + Precorrin 6A => Nicotinamide adenine dinucleotide phosphate + Precorrin 6B  (cytosol)
   Genes: 885386.3.2927_15.peg

33. precorrin-6Y C5,15-methyltransferase (decarboxylating) (PC6YM), EC 2.1.1.132
   2 S-Adenosyl-L-methionine + Precorrin 6B => 2 S-Adenosyl-L-homocysteine + Carbon dioxide + 2 proton + Precorrin 8  (cytosol)
   Genes: 885386.3.2931_17.peg

34. precorrin-8X methylmutase (PC8XM), EC 5.4.1.2
   proton + Precorrin 8 => Hydrogenobyrinate  (cytosol)
   Genes: 885386.3.2934_24.peg

35. Hydrogenobyrinate  <=> Hydrogenobyrinate a,c diamide (R05224), EC 6.3.5.9, 6.3.5.11
   2 ATP + 2 L-glutamine + Water + Hydrogenobyrinate => 2 ADP + 2 L-glutamate + proton + Hydrogenobyrinate a,c diamide + Diphosphate  (cytosol)
   Genes: 885386.3.2936_27.peg

36. alpha-ribazole 5-phosphate phosphatase (RZ5PP), EC 3.1.3.-
   N1-(5-Phospho-alpha-D-ribosyl)-5,6-dimethylbenzimidazole + Water => hydrogenphosphate + N1-(alpha-D-ribosyl)-5,6-dimethylbenzimidazole  (cytosol)
   Genes: SEEE1457_RS30615